Nucleotide salvage pathway in Coprococcus eutactus ATCC 27759
Subsystem of AGORA 1.03 Coprococcus eutactus ATCC 27759, a genome-scale metabolic model of Coprococcus eutactus ATCC 27759. It holds 4 reactions and 3 genes.

- Adenine + 5-Phospho-alpha-D-ribose 1-diphosphate -> AMP + Diphosphate in the cytosol. Adenine Phosphoribosyltransferase (EC 2.4.2.7, 2.4.2.8), encoded by 411474.6.peg.1857.
- Guanine + 5-Phospho-alpha-D-ribose 1-diphosphate -> GMP + Diphosphate in the cytosol. Guanine Phosphoribosyltransferase (EC 2.4.2.22, 2.4.2.7, 2.4.2.8), encoded by 411474.6.peg.1633.
- Hypoxanthine + 5-Phospho-alpha-D-ribose 1-diphosphate -> IMP + Diphosphate in the cytosol. Hypoxanthine Phosphoribosyltransferase (Hypoxanthine) (EC 2.4.2.8), encoded by 411474.6.peg.1633.
- 5-Phospho-alpha-D-ribose 1-diphosphate + uracil -> Diphosphate + UMP in the cytosol. uracil phosphoribosyltransferase (EC 2.4.2.9), encoded by 411474.6.peg.924.

Genes: 411474.6.peg.1857, 411474.6.peg.1633, 411474.6.peg.924